Path2Models BMID000000141375: Nitrogen metabolism
Organism: Yersinia pestis bv. Antiqua (strain Nepal516)
16 reactions and 14 genes.
The model assigns no subsystems; reactions are grouped by the KEGG pathway of their KEGG reaction, so a group may be only a fragment of its pathway. Arrows are two-way because the pipeline did not curate directions.

reaction | equation | compartment | EC | gene rule | PMID
L-Glutamate:ammonia ligase (ADP-forming) | H(+) + L-glutamine zwitterion + ADP + phosphate <=> NH4(+) + ATP + L-glutamate | intracellular | 6.3.1.2 | YPN_0251 or YPN_3147 | -
L-Glutamate:NADP+ oxidoreductase (transaminating) | H(+) + 2-oxoglutarate + L-glutamine zwitterion + NADPH <=> NADP(+) + 2 L-glutamate | intracellular | 1.4.1.13 | YPN_3439 or YPN_3440 or YPN_2567 or YPN_3620 or YPN_1109 | -
L-glutamate:NAD+ oxidoreductase (transaminating) | H(+) + NADH(2-) + 2-oxoglutarate + L-glutamine zwitterion <=> NAD(+) + 2 L-glutamate | intracellular | 1.4.1.14 | YPN_3439 or YPN_3440 or YPN_2567 or YPN_3620 or YPN_1109 | -
L-Glutamate:NADP+ oxidoreductase (deaminating) | H2O + NADP(+) + L-glutamate <=> H(+) + NH4(+) + 2-oxoglutarate + NADPH | intracellular | 1.4.1.13, 1.4.1.2, 1.4.1.3, 1.4.1.4 | YPN_3620 or YPN_2567 or YPN_3439 or YPN_3440 | -
L-glutamate:NAD+ oxidoreductase (deaminating) | H2O + NAD(+) + L-glutamate <=> H(+) + NADH(2-) + NH4(+) + 2-oxoglutarate | intracellular | 1.4.1.2, 1.4.1.3, 1.4.1.4 | YPN_3620 or YPN_2567 or YPN_3439 or YPN_3440 | -
NIRBD-RXN.c | 5 H(+) + 3 NADH(2-) + nitrite <=> NH4(+) + 2 H2O + 3 NAD(+) | intracellular | 1.6.6.-, 1.7.1.4 | YPN_3903 or YPN_3904 | -
nitrite:NAD+ oxidoreductase | H(+) + NADH(2-) + nitrate <=> nitrite + H2O + NAD(+) | intracellular | 1.17.3.2, 1.7.1.1, 1.7.1.2 | YPN_1347 or YPN_1348 | -
nitrite:acceptor oxidoreductase | nitrite + H2O + an oxidized electron acceptor <=> nitrate + AH2 | intracellular | 1.7.99.4 | YPN_1347 or YPN_1348 | -
nitrite:ferredoxin oxidoreductase | nitrite + 2 oxidized ferredoxin + H2O <=> 2 reduced ferredoxin + nitrate | intracellular | 1.7.7.2 | YPN_1347 or YPN_1348 | -
reduced ferredoxin:dinitrogen oxidoreductase (ATP-hydrolysing) | 8 H(+) + 8 reduced ferredoxin + 16 H2O + 16 ATP + dinitrogen <=> 2 NH4(+) + 8 oxidized ferredoxin + 16 ADP + 16 phosphate + H2 | intracellular | 1.18.6.1 | YPN_1121 | -
Ammonia:ferredoxin oxidoreductase | 7 H(+) + nitrite + 6 reduced ferredoxin <=> NH4(+) + 6 oxidized ferredoxin + 2 H2O | intracellular | 1.7.7.1 | YPN_3903 or YPN_3904 | -
Nitrite reductase (NAD(P)H) | 5 H(+) + nitrite + 3 NADPH <=> NH4(+) + 2 H2O + 3 NADP(+) | intracellular | 1.7.1.4 | YPN_3903 or YPN_3904 | -
nitrite:NADP+ oxidoreductase | H(+) + nitrate + NADPH <=> nitrite + H2O + NADP(+) | intracellular | 1.7.1.1, 1.7.1.2, 1.7.1.3 | YPN_1347 or YPN_1348 | -
ammonia:ferricytochrome-c oxidoreductase | 6 H(+) + nitrite + 6 ferrocytochrome c <=> NH4(+) + 2 H2O + 6 ferricytochrome c | intracellular | 1.7.2.2 | YPN_3903 or YPN_3904 | -
Reduced flavodoxin:dinitrogen oxidoreductase (ATP-hydrolysing) | H2O + ATP + 6 a reduced flavodoxin + dinitrogen <=> 2 NH4(+) + 6 an oxidized flavodoxin + ADP + phosphate | intracellular | 1.19.6.1 | YPN_1121 | -
carbonate hydro-lyase (carbon-dioxide-forming) | H(+) + bicarbonate <=> CO(2) + H2O | intracellular | 1.6.5.4, 4.2.1.1 | YPN_0681 or YPN_3023 | -

Genes: YPN_3439, YPN_3440, YPN_2567, YPN_3620, YPN_1109, YPN_0251, YPN_3147, YPN_1347, YPN_1348, YPN_3903, YPN_3904, YPN_0681, YPN_3023, YPN_1121